Cardiolipin Biosynthesis CL(12:0/17:0/18:0/19:0) (SMP0617704)

Organism: Rattus norvegicus
Category: Metabolite Pathway / Metabolic
Propagated by homology from SMP0190899

Summary:
Cardiolipin (CL) is an important component of the inner mitochondrial membrane where it constitutes about 20% of the total lipid composition. It is essential for the optimal function of numerous enzymes that are involved in mitochondrial energy metabolism (Wikipedia). Cardiolipin biosynthesis occurs mainly in the mitochondria, but there also exists an alternative synthesis route for CDP-diacylglycerol that takes place in the endoplasmic reticulum. This second route may supplement this pathway. All membrane-localized enzymes are coloured dark green in the image. First, dihydroxyacetone phosphate (or glycerone phosphate) from glycolysis is used by the cytosolic enzyme glycerol-3-phosphate dehydrogenase [NAD(+)] to synthesize sn-glycerol 3-phosphate. Second, the mitochondrial outer membrane enzyme glycerol-3-phosphate acyltransferase esterifies an acyl-group to the sn-1 position of sn-glycerol 3-phosphate to form 1-acyl-sn-glycerol 3-phosphate (lysophosphatidic acid or LPA). Third, the enzyme 1-acyl-sn-glycerol-3-phosphate acyltransferase converts LPA into phosphatidic acid (PA or 1,2-diacyl-sn-glycerol 3-phosphate) by esterifying an acyl-group to the sn-2 position of the glycerol backbone. PA is then transferred to the inner mitochondrial membrane to continue cardiolipin synthesis. Fourth, magnesium-dependent phosphatidate cytidylyltransferase catalyzes the conversion of PA into CDP-diacylglycerol. Fifth, CDP-diacylglycerol--glycerol-3-phosphate 3-phosphatidyltransferase synthesizes phosphatidylglycerophosphate (PGP). Sixth, phosphatidylglycerophosphatase and protein-tyrosine phosphatase dephosphorylates PGP to form phosphatidylglycerol (PG). Last, cardiolipin synthase catalyzes the synthesis of cardiolipin by transferring a phosphatidyl group from a second CDP-diacylglycerol to PG. It requires a divalent metal cation cofactor.

References:
PMID 15057822, PMID 22673903, PMID 15489334, PMID 15632090